Aminoacyl-tRNA biosynthesis in Haloferax mediterranei (strain ATCC 33500 / DSM 1411 / JCM 8866 / NBRC 14739 / NCIMB 2177 / R-4)
Subsystem of Path2Models BMID000000142725, a genome-scale metabolic model of Haloferax mediterranei (strain ATCC 33500 / DSM 1411 / JCM 8866 / NBRC 14739 / NCIMB 2177 / R-4). It holds 22 reactions and 28 genes.
The model assigns no subsystems; reactions are grouped by the KEGG pathway of their KEGG reaction, so a group may be only a fragment of its pathway. Arrows are two-way because the pipeline did not curate directions.

reaction | equation | compartment | EC | gene rule | PMID
selenophosphate:L-seryl-tRNASec selenium transferase | H(+) + phosphate + L-selenocysteinyl-tRNA(Sec) <=> selenophosphate + L-seryl-tRNA(Sec) | intracellular | 2.9.1.1 | HFX_RS15570 [HFX_5026] | -
L-serine:tRNASec ligase (AMP-forming) | H(+) + ATP + L-serine + tRNA(Sec) <=> diphosphate(3-) + AMP + L-seryl-tRNA(Sec) | intracellular | 6.1.1.11 | serS [HFX_2014] | -
L-glutamate:tRNA(Glu) ligase (AMP-forming) | ATP + L-glutamate + tRNA(Glu) <=> diphosphate(3-) + AMP + L-glutamyl-tRNA(Glu) | intracellular | 6.1.1.17, 6.1.1.24 | HFX_RS09850 [HFX_2736] | -
Glu-tRNA(Gln):L-glutamine amido-ligase(ADP-forming) | H2O + ATP + L-glutamine zwitterion + L-glutamyl-tRNA(Glu) <=> 2 H(+) + ADP + L-glutamate + Gln-tRNA(Gln) + phosphate | intracellular | 6.3.5.7 | gatB [HFX_0646] or gatC [HFX_1052] or gatA [HFX_1053] or gatD [HFX_2524] or gatE [HFX_2898] | -
Asp-tRNA(Asn):L-glutamine amido-ligase (ADP-forming) | H2O + ATP + L-glutamine zwitterion + L-aspartyl-tRNA(Asn) <=> 2 H(+) + ADP + L-glutamate + Asn-tRNA(Asn) + phosphate | intracellular | 6.3.5.6 | gatB [HFX_0646] or gatC [HFX_1052] or gatA [HFX_1053] | -
L-Isoleucine:tRNA(Ile) ligase (AMP-forming) | H(+) + diphosphate(3-) + AMP + L-isoleucyl-tRNA(Ile) <=> L-isoleucine zwitterion + ATP + tRNA(Ile) | intracellular | 6.1.1.5 | ileS [HFX_1608] | -
L-Histidine:tRNA(His) ligase (AMP-forming) | H(+) + diphosphate(3-) + AMP + L-histidyl-tRNA(His) <=> L-histidine zwitterion + ATP + tRNA(His) | intracellular | 6.1.1.21 | hisS [HFX_1937] | -
L-Phenylalanine:tRNA(Ala) ligase (AMP-forming) | H(+) + diphosphate(3-) + AMP + L-phenylalanyl-tRNA(Phe) <=> ATP + tRNA(Phe) + L-phenylalanine | intracellular | 6.1.1.20 | pheT [HFX_2940] or pheS [HFX_2941] | -
L-Arginine:tRNA(Arg) ligase (AMP-forming) | 2 H(+) + diphosphate(3-) + AMP + Arg-tRNA(Arg) <=> ATP + L-argininium(1+) + tRNA(Arg) | intracellular | 6.1.1.19 | argS [HFX_0309] | -
L-Cysteine:tRNA(Cys) ligase (AMP-forming) | H(+) + ATP + L-cysteine zwitterion + tRNA(Cys) <=> diphosphate(3-) + AMP + L-cysteinyl-tRNA(Cys) | intracellular | 6.1.1.16 | cysS [HFX_1134] | -
glycine:tRNA(Gly) ligase (AMP-forming) | H(+) + diphosphate(3-) + AMP + glycyl-tRNA(Gly) <=> glycine + ATP + tRNA(Gly) | intracellular | 6.1.1.14 | glyS [HFX_0055] | -
L-Aspartate:tRNA(Asp) ligase (AMP-forming) | ATP + L-aspartate(1-) + tRNA(Asp) <=> diphosphate(3-) + AMP + L-aspartyl-tRNA(Asn) | intracellular | 6.1.1.12, 6.1.1.23 | aspS [HFX_0640] | -
L-Serine:tRNA(Ser) ligase (AMP-forming) | H(+) + diphosphate(3-) + AMP + L-seryl-tRNA(Ser) <=> ATP + L-serine + tRNA(Ser) | intracellular | 6.1.1.11 | serS [HFX_2014] | -
L-Methionine:tRNAMet ligase (AMP-forming) | H(+) + diphosphate(3-) + AMP + Met-tRNA(Met) <=> ATP + L-methionine zwitterion + tRNA(Met) | intracellular | 6.1.1.10 | metG [HFX_0778] | -
L-Valine:tRNAVal ligase (AMP-forming) | H(+) + diphosphate(3-) + AMP + L-valyl-tRNA(Val) <=> L-valine zwitterion + ATP + tRNA(Val) | intracellular | 6.1.1.9 | HFX_RS14405 [HFX_2938] | -
L-Alanine:tRNA(Ala) ligase (AMP-forming) | H(+) + diphosphate(3-) + AMP + Ala-tRNA(Ala) <=> ATP + L-alanine zwitterion + tRNA(Ala) | intracellular | 6.1.1.7 | alaS [HFX_0208] or HFX_RS09895 [HFX_2727] | -
L-Lysine:tRNALys ligase (AMP-forming) | H(+) + ATP + L-lysinium(1+) + MNXM95609 <=> diphosphate(3-) + AMP + L-lysyl-tRNA(Lys) | intracellular | 6.1.1.6 | lysS [HFX_1948] | -
L-Leucine:tRNA(Leu) ligase (AMP-forming) | H(+) + diphosphate(3-) + AMP + Leu-tRNA(Leu) <=> L-leucine zwitterion + ATP + tRNA(Leu) | intracellular | 6.1.1.4 | leuS [HFX_0417] | -
L-Threonine:tRNA(Thr) ligase (AMP-forming) | H(+) + diphosphate(3-) + AMP + L-threonyl-tRNA(Thr) <=> L-threonine zwitterion + ATP + tRNA(Thr) | intracellular | 6.1.1.3 | thrS [HFX_1775] or thrS [HFX_5166] | -
L-Tryptophan -tRNA(Trp) ligase (AMP-forming) | H(+) + diphosphate(3-) + AMP + L-tryptophyl-tRNA(Trp) <=> ATP + tRNA(Trp) + L-tryptophan zwitterion | intracellular | 6.1.1.2 | HFX_RS14440 [HFX_2945] or HFX_RS17555 [HFX_6161] | -
L-Tyrosine:tRNA(Tyr) ligase (AMP-forming) | H(+) + diphosphate(3-) + AMP + L-tyrosyl-tRNA(Tyr) <=> ATP + L-tyrosine zwitterion + tRNA(Tyr) | intracellular | 6.1.1.1 | HFX_RS00720 [HFX_0147] | -
L-proline:tRNA(Pro) ligase (AMP-forming) | H(+) + diphosphate(3-) + AMP + L-prolyl-tRNA(Pro) <=> L-proline + ATP + tRNA(Pro) | intracellular | 6.1.1.15 | proS [HFX_0845] or HFX_RS11445 [HFX_2416] | -

Genes: HFX_RS15570, HFX_RS09850, ileS, hisS, pheT, pheS, argS, cysS, glyS, aspS, serS, metG, HFX_RS14405, alaS, HFX_RS09895, lysS, leuS, thrS, HFX_RS14440, HFX_RS17555, HFX_RS00720, proS, HFX_RS11445, gatB, gatC, gatA, gatD, gatE